ROS detoxification in Escherichia coli KTE148
Subsystem of AGORA2 Escherichia coli KTE148, a genome-scale metabolic model of Escherichia coli KTE148, version 2.01. It holds 3 reactions and 8 genes.

1. Superoxide Dismutase (SPODM), EC 1.15.1.1
   2 proton + 2 superoxide => Hydrogen peroxide + O2  (cytosol)
   Genes: WK7_RS04230 or WK7_RS15775 or WK7_RS15820 or WP_001296099.1

2. hydrogen peroxide reductase (thioredoxin) (THIORDXi), EC 1.11.1.7
   Hydrogen peroxide + Reduced thioredoxin => 2 Water + Oxidized thioredoxin  (cytosol)
   Genes: WP_001267176.1 or WK7_RS04985

3. Hydrogen-Peroxide:Hydrogen-Peroxide Oxidoreductase Ec:1.11.1.6 (r0010)
   2 Hydrogen peroxide => 2 Water + O2  (cytosol)
   Genes: (WK7_RS04055 or WK7_RS15410) or (WK7_RS15410 or WK7_RS04055)

Genes: WK7_RS04230, WK7_RS15775, WK7_RS15820, WP_001296099.1, WP_001267176.1, WK7_RS04985, WK7_RS04055, WK7_RS15410